One subsystem of Path2Models BMID000000142310, a genome-scale metabolic model of Roseburia intestinalis XB6B4: 3 reactions and 3 genes.
The model assigns no subsystems; reactions are grouped by the KEGG pathway of their KEGG reaction, so a group may be only a fragment of its pathway. Arrows are two-way because the pipeline did not curate directions.

1. S-adenosylmethioninamine:spermidine 3-aminopropyltransferase, EC 2.5.1.16, 2.5.1.22
   H(+) + 5'-S-methyl-5'-thioadenosine + spermine(4+) <-> spermidine(3+) + S-adenosylmethioninaminium  (intracellular)
   Genes: RO1_05610

2. (R)-Pantoate:beta-alanine ligase (AMP-forming), EC 6.3.2.1
   H(+) + diphosphate(3-) + AMP + (R)-pantothenate <-> beta-alanine zwitterion + ATP + (R)-pantoate  (intracellular)
   Genes: RO1_24590

3. L-aspartate 1-carboxy-lyase (beta-alanine-forming), EC 4.1.1.11, 4.1.1.15
   H(+) + L-aspartate(1-) <-> CO(2) + beta-alanine zwitterion  (intracellular)
   Genes: RO1_24600

Subsystem: beta-Alanine metabolism